superpathway of chorismate metabolism in Lactobacillus iners DSM 13335
Subsystem of Lactobacillus iners DSM 13335 (Tjmoutinho/Lactobacillus), a genome-scale metabolic model of Lactobacillus iners DSM 13335. It holds 3 reactions and 1 gene.
The model file names no subsystems; reactions are grouped by the subsystem or pathway that their identifiers have in BiGG, VMH, KEGG or MetaCyc, so a group may be only a fragment of its pathway.

reaction | equation | compartment | EC | gene rule | PMID
GTP 7,8-8,9-dihydrolase | H2O + GTP → Formate + H+ + 7,8-Dihydroneopterin 3'-triphosphate | cytosol | 3.5.4.16 | 525328_._4_._peg_._260 | -
1,4-dihydroxy-2-naphthoate octaprenyltransferase | 1-4-Dihydroxy-2-naphthoate + Farnesylfarnesylgeraniol → CO2 + PPi + 2-Demethylmenaquinol 8 | cytosol | 2.5.1.74 | - | -
S-adenosylmethione:2-demthylmenaquinole methyltransferase (menaquinone 8) | S-Adenosyl-L-methionine + 2-Demethylmenaquinol 8 → S-Adenosyl-homocysteine + H+ + Menaquinol 8 | cytosol | 2.1.1.163 | - | -